AGORA2 Enterococcus faecalis T11: Nucleotide interconversion
Organism: Enterococcus faecalis T11
76 reactions and 57 genes.

reaction | equation | compartment | EC | gene rule | PMID
2,3-Cyclic UMP 3-nucleotidohydrolase | 2,3-cyclic UMP(1-) + H2O -> 3-UMP(2-) + H+ | cytosol | 3.1.4.16 | WP_002378886.1 or EFMG_RS03735 or EFMG_RS08915 | -
2,3-Cyclic CMP 3-nucleotidohydrolase | 2,3-Cyclic CMP + H2O -> 3-cmp + H+ | cytosol | 3.1.4.16 | WP_002378886.1 or EFMG_RS03735 or EFMG_RS08915 | -
2,3-Cyclic AMP 3-nucleotidohydrolase | 2,3-Cyclic AMP + H2O -> 3-AMP(2-) + H+ | cytosol | 3.1.4.16 | EFMG_RS08915 or EFMG_RS03735 or WP_002378886.1 | -
2,3-Cyclic GMP 3-nucleotidohydrolase | 2,3-Cyclic GMP + H2O -> 3-GMP + H+ | cytosol | 3.1.4.16 | WP_002378886.1 or EFMG_RS08915 or EFMG_RS03735 | -
Adenylate Kinase | AMP + ATP <-> 2 ADP | cytosol | 2.7.4.3 | 565640.5.918_17.peg | -
Adentylate Kinase (GTP) | AMP + GTP <-> ADP + GDP | cytosol | 2.7.4.10, 2.7.4.4 | 565640.5.918_17.peg | -
Adenylate Cyclase | ATP -> 3,5-cyclic AMP(1-) + Diphosphate | cytosol | 4.6.1.1 | EFMG_RS15525 or EFMG_RS15525 | -
ADPribose Diphosphatase | ADPribose + H2O -> AMP + 2 H+ + alpha-D-Ribose 5-phosphate | cytosol | 3.6.1.13 | WP_002356449.1 or EFMG_RS15640 | -
3, 5-Bisphosphate Nucleotidase | H2O + adenosine 3,5-bismonophosphate(4-) -> AMP + phosphate | cytosol | 3.1.3.7, 3.1.3.97 | - | -
ATPcytidine 5-Phosphotransferase | ATP + Cytidine -> ADP + CMP + H+ | cytosol | 2.7.1.213, 2.7.1.48 | EFMG_RS07075 or WP_002355702.1 | -
cytidine kinase (GTP) | Cytidine + GTP -> CMP + GDP + H+ | cytosol | 2.7.1.213, 2.7.1.48 | EFMG_RS07075 or WP_002355702.1 | -
Cytidylate Kinase (CMP) | ATP + CMP <-> ADP + CDP | cytosol | 2.7.4.14, 2.7.4.25 | EFMG_RS11485 or WP_002357612.1 | -
adenylate kinase (CTP) | AMP + CTP <-> ADP + CDP | cytosol | - | 565640.5.918_17.peg | -
Nucleoside-Diphosphate Kinase (ATP:CDP) | ATP + CDP <-> ADP + CTP | cytosol | 2.7.4.6 | EFMG_RS08080 or WP_002381321.1 | -
ribonucleoside-triphosphate reductase (CTP) | CTP + Reduced thioredoxin -> dCTP + H2O + Oxidized thioredoxin | cytosol | 1.17.4.2 | EFMG_RS15895 | -
adenylate kinase (dCTP) | AMP + dCTP <-> ADP + dCDP | cytosol | - | 565640.5.918_17.peg | -
Cytidylate Kinase (dCMP) | ATP + dCMP <-> ADP + dCDP | cytosol | 2.7.4.13, 2.7.4.14, 2.7.4.25 | EFMG_RS11485 or WP_002357612.1 | -
Nucleoside-Diphosphate Kinase (ATP:dCDP) | ATP + dCDP <-> ADP + dCTP | cytosol | 2.7.4.6 | EFMG_RS08080 or WP_002381321.1 | -
Ribonucleoside-Diphosphate Reductase (CDP) | CDP + Reduced thioredoxin -> dCDP + H2O + Oxidized thioredoxin | cytosol | 1.17.4.1 | EFMG_RS06130 and EFMG_RS06125 and (EFMG_RS06135 or EFMG_RS11200) | -
Deoxyuridine Kinase (ATP:Deoxyuridine) | ATP + Deoxyuridine -> ADP + dUMP + H+ | cytosol | 2.7.1.145, 2.7.1.21 | EFMG_RS14980 or WP_002356618.1 | -
Thymidylate Synthase | dUMP + 5,10-Methylenetetrahydrofolate -> 7,8-Dihydrofolate + dTMP | cytosol | 2.1.1.45 | 565640.5.2401_20.peg | -
DTMP Kinase | ATP + dTMP -> ADP + dTDP | cytosol | 2.7.4.12, 2.7.4.13, 2.7.4.9 | WP_002356366.1 or EFMG_RS15945 | -
adenylate kinase (dTTP) | AMP + dTTP <-> ADP + dTDP | cytosol | - | 565640.5.918_17.peg | -
Nucleoside-Diphosphate Kinase (ATP:dTDP) | ATP + dTDP <-> ADP + dTTP | cytosol | 2.7.4.6 | EFMG_RS08080 or WP_002381321.1 | -
ATP:dUMP Phosphotransferase | ATP + dUMP <-> ADP + dUDP | cytosol | 3.2.1.18 | EFMG_RS15170 or WP_002387147.1 or WP_002354915.1 or EFMG_RS04670 | -
adenylate kinase (dUTP) | AMP + dUTP <-> ADP + dUDP | cytosol | - | 565640.5.918_17.peg | -
Nucleoside-Diphosphate Kinase (ATP:dUDP) | ATP + dUDP <-> ADP + dUTP | cytosol | 2.7.4.6 | EFMG_RS08080 or WP_002381321.1 | -
Deoxyuridine Phosphorylase | Deoxyuridine + phosphate <-> 2-Deoxy-D-ribose 1-phosphate + uracil | cytosol | 2.4.2.1, 2.4.2.2, 2.4.2.3, 2.4.2.4 | (EFMG_RS08540 or EFMG_RS08545) or (EFMG_RS08595 or WP_002356165.1) or (WP_002359338.1 or WP_002356180.1) | -
Inosine hydrolase | H2O + Inosine -> Hypoxanthine + D-ribose | cytosol | 3.2.2.8 | WP_002379714.1 or EFMG_RS13140 | -
hypoxanthine dehydrogenase | H2O + Hypoxanthine + NAD+ -> H+ + NADH + Xanthine | cytosol | 1.17.1.4 | EFMG_RS15050 or EFMG_RS15050 | -
Purine-Nucleoside Phosphorylase (Xanthosine) | phosphate + xanthosine <-> alpha-D-Ribose 1-phosphate + Xanthine | cytosol | 2.4.2.-, 2.4.2.1 | (EFMG_RS08540 or EFMG_RS08545) or (WP_002356180.1 or WP_002359338.1) | -
Purine-Nucleoside Phosphorylase (Adenosine) | Adenosine + phosphate <-> Adenine + alpha-D-Ribose 1-phosphate | cytosol | 2.4.2.1 | (EFMG_RS08540 or EFMG_RS08545) or (WP_002356180.1 or WP_002359338.1) | -
adenine deaminase | Adenine + H2O + H+ -> Hypoxanthine + Ammonium | cytosol | 3.5.4.2 | WP_016633882.1 or EFMG_RS10275 | -
Nucleoside-Diphosphate Kinase (ATP:GDP) | ATP + GDP <-> ADP + GTP | cytosol | 2.7.4.6 | EFMG_RS08080 or WP_002381321.1 | -
Nucleoside-Diphosphate Kinase (ATP:DIDP) | ATP + dIDP <-> ADP + dITP(4-) | cytosol | 2.7.4.6 | WP_002381321.1 | -
Nucleoside-Diphosphate Kinase (ATP:UDP) | ATP + UDP <-> ADP + UTP | cytosol | 2.7.4.6 | 565640.5.862_16.peg | -
CTP Synthase (NH3) | ATP + Ammonium + UTP -> ADP + CTP + 2 H+ + phosphate | cytosol | 6.3.4.2 | EFMG_RS09910 | -
UTPcytidine 5-phosphotransferase | Cytidine + UTP -> CMP + H+ + UDP | cytosol | 2.7.1.48 | EFMG_RS07075 or WP_002355702.1 | -
ribonucleoside-triphosphate reductase (UTP) | Reduced thioredoxin + UTP -> dUTP + H2O + Oxidized thioredoxin | cytosol | 1.17.4.2 | EFMG_RS15895 | -
Uridine triphosphate:AMP phosphotransferase | AMP + UTP <-> ADP + UDP | cytosol | 2.7.4.10 | 565640.5.918_17.peg | -
ATP:nucleoside-phosphate phosphotransferase | ATP + Nucleoside phosphate <-> ADP + Nucleoside diphosphate | cytosol | - | WP_002387147.1 or EFMG_RS15170 or EFMG_RS04670 or WP_002354915.1 | -
5-Nucleotidase (AMP) | AMP + H2O -> Adenosine + phosphate | cytosol | 3.1.3.5 | WP_002386325.1 or EFMG_RS08915 or WP_025187403.1 | -
Adenosine Kinase | Adenosine + ATP -> ADP + AMP + H+ | cytosol | 2.7.1.20, 2.7.1.74 | WP_002387006.1 or EFMG_RS07320 | -
Ribonucleoside-Diphosphate Reductase (ADP) | ADP + Reduced thioredoxin -> dADP + H2O + Oxidized thioredoxin | cytosol | 1.17.4.1 | EFMG_RS06130 and EFMG_RS06125 and (EFMG_RS11200 or EFMG_RS06135) | -
adenylate kinase (dATP) | AMP + dATP <-> ADP + dADP | cytosol | - | 565640.5.918_17.peg | -
guanylate kinase (GMPdATP) | dATP + GMP <-> dADP + GDP | cytosol | 2.7.4.8 | WP_002387147.1 or EFMG_RS15170 or EFMG_RS04670 or WP_002354915.1 | -
Nucleoside-Diphosphate Kinase (ATP:dADP) | ATP + dADP <-> ADP + dATP | cytosol | 2.7.4.6 | EFMG_RS08080 or WP_002381321.1 | -
ATP:AMP Phosphotransferase Ec:2.7.4.11 | ATP + dAMP(2-) <-> ADP + dADP | cytosol | 2.7.4.11 | EFMG_RS08355 or WP_002356223.1 | -
Ribonucleoside-Diphosphate Reductase (GDP) | GDP + Reduced thioredoxin -> dGDP + H2O + Oxidized thioredoxin | cytosol | 1.17.4.1 | EFMG_RS06130 and EFMG_RS06125 and (EFMG_RS11200 or EFMG_RS06135) | -
adenylate kinase (dGTP) | AMP + dGTP <-> ADP + dGDP | cytosol | - | 565640.5.918_17.peg | -
Deoxyguanylate Kinase (dGMP:ATP) | ATP + dGMP <-> ADP + dGDP | cytosol | 2.7.4.12, 2.7.4.13, 2.7.4.8 | (EFMG_RS15170 or WP_002387147.1 or WP_002354915.1 or EFMG_RS04670) or (WP_002354915.1 or EFMG_RS04670 or EFMG_RS15170 or WP_002387147.1) | -
Nucleoside-Diphosphate Kinase (ATP:dGDP) | ATP + dGDP <-> ADP + dGTP | cytosol | 2.7.4.6 | EFMG_RS08080 or WP_002381321.1 | -
Nucleoside triphosphate tripolyhydrolase | dGTP + H2O -> Deoxyguanosine + triphosphate(5-) | cytosol | 3.1.5.1 | WP_002357101.1 | -
ATP:Deoxyguanosine 5-Phosphotransferase | ATP + Deoxyguanosine -> ADP + dGMP + H+ | cytosol | 2.7.1.113 | (EFMG_RS06695 and (WP_002355594.1 or EFMG_RS06695)) or EFMG_RS06695 | -
5-Nucleotidase (dGMP) | dGMP + H2O -> Deoxyguanosine + phosphate | cytosol | 3.1.3.5, 3.1.3.89 | WP_025187403.1 or EFMG_RS08915 or WP_002386325.1 | -
adenylate kinase (Inorganic triphosphate) | AMP + triphosphate(5-) <-> ADP + Diphosphate | cytosol | 2.7.4.3 | WP_002356223.1 or EFMG_RS08355 | -
Ribonucleoside-Diphosphate Reductase (UDP) | Reduced thioredoxin + UDP -> dUDP + H2O + Oxidized thioredoxin | cytosol | 1.17.4.1 | EFMG_RS06130 and (EFMG_RS11200 or EFMG_RS06135) and EFMG_RS06125 | -
ribonucleoside-triphosphate reductase (ATP) | ATP + Reduced thioredoxin -> dATP + H2O + Oxidized thioredoxin | cytosol | 1.17.4.2 | EFMG_RS15895 | -
ribonucleoside-triphosphate reductase (GTP) | GTP + Reduced thioredoxin -> dGTP + H2O + Oxidized thioredoxin | cytosol | 1.17.4.2 | EFMG_RS15895 | -
Sulfate Adenylyltransferase | ATP + H+ + sulfate -> 5-adenylyl sulfate(2-) + Diphosphate | cytosol | 2.7.7.4 | 565640.5.2235_11.peg | -
Thymidine Kinase (ATP:Thymidine) | ATP + Thymidine -> ADP + dTMP + H+ | cytosol | 2.7.1.145, 2.7.1.21 | EFMG_RS14980 or WP_002356618.1 | -
UMP Kinase | ATP + UMP <-> ADP + UDP | cytosol | 2.7.4.14, 2.7.4.22, 2.7.4.4 | (EFMG_RS08355 or WP_002356223.1) or (EFMG_RS15170 or WP_002387147.1 or WP_002354915.1 or EFMG_RS04670) | -
Adenylosuccinate Synthase | L-aspartate + GTP + IMP -> N6-(1,2-Dicarboxyethyl)-AMP + GDP + 2 H+ + phosphate | cytosol | 6.3.4.4 | 565640.5.1072.peg | -
ITPcytidine 5-phosphotransferase | Cytidine + ITP(3-) -> CMP + H+ + IDP(3-) | cytosol | 2.7.4.14 | EFMG_RS11485 or WP_002357612.1 | -
Nucleoside-Diphosphate Kinase (ATP:IDP) | ATP + IDP(3-) <-> ADP + ITP(3-) | cytosol | 2.7.4.6 | EFMG_RS08080 or WP_002381321.1 | -
Deoxyadenosine Deaminase | 2-deoxyadenosine + H2O + H+ -> Deoxyinosine + Ammonium | cytosol | 3.5.4.4 | WP_002356163.1 or EFMG_RS08605 | -
Deoxyadenosine Kinase | ATP + 2-deoxyadenosine -> ADP + dAMP(2-) + H+ | cytosol | 2.7.1.145, 2.7.1.74, 2.7.1.76 | EFMG_RS06695 and (EFMG_RS06695 or WP_002355594.1) | -
5-Nucleotidase (dAMP) | dAMP(2-) + H2O -> 2-deoxyadenosine + phosphate | cytosol | 3.1.3.5, 3.1.3.89 | WP_002386325.1 or EFMG_RS08915 or WP_025187403.1 | -
Guanylate Kinase (GMP:ATP) | ATP + GMP <-> ADP + GDP | cytosol | 2.7.4.8 | (WP_002387147.1 or EFMG_RS15170 or EFMG_RS04670 or WP_002354915.1) or (WP_002387147.1 or EFMG_RS15170 or EFMG_RS04670 or WP_002354915.1) | -
GMP Reductase | GMP + 2 H+ + NADPH -> IMP + NADP+ + Ammonium | cytosol | 1.7.1.7 | 565640.5.1639.peg | -
IMP Dehydrogenase | H2O + IMP + NAD+ -> H+ + NADH + Xanthosine 5-phosphate | cytosol | 1.1.1.205 | 565640.5.1382_19.peg or 565640.5.972_19.peg | -
GMP Synthase | ATP + L-glutamine + H2O + Xanthosine 5-phosphate -> AMP + L-glutamate + GMP + 2 H+ + Diphosphate | cytosol | 6.3.5.2 | 565640.5.1125_17.peg | -
5-Nucleotidase (GMP) | GMP + H2O -> Guanosine + phosphate | cytosol | 3.1.3.5 | EFMG_RS08915 or WP_025187403.1 or WP_002386325.1 | -
Guanosine ribohydrolase | Guanosine + H2O -> Guanine + D-ribose | cytosol | 3.2.2.1 | WP_002379714.1 or EFMG_RS13140 | -
5-Nucleotidase (XMP) | H2O + Xanthosine 5-phosphate -> phosphate + xanthosine | cytosol | 3.1.3.5 | WP_002386325.1 or EFMG_RS08915 or WP_025187403.1 | -
Xanthosine hydrolase | H2O + xanthosine -> D-ribose + Xanthine | cytosol | 3.2.2.8 | EFMG_RS13140 or WP_002379714.1 | -

Genes: WP_002378886.1, EFMG_RS03735, EFMG_RS08915, WP_016633882.1, EFMG_RS10275, 565640.5.918_17.peg, WP_002356223.1, EFMG_RS08355, EFMG_RS15525, WP_002387006.1, EFMG_RS07320, WP_002356449.1, EFMG_RS15640, 565640.5.1072.peg, EFMG_RS09910, EFMG_RS07075, WP_002355702.1, EFMG_RS11485, WP_002357612.1, WP_002356163.1, EFMG_RS08605, EFMG_RS06695, WP_002355594.1, EFMG_RS15170, WP_002387147.1, WP_002354915.1, EFMG_RS04670, WP_002356366.1, EFMG_RS15945, EFMG_RS14980, WP_002356618.1, EFMG_RS08540, EFMG_RS08545, EFMG_RS08595, WP_002356165.1, WP_002359338.1, WP_002356180.1, 565640.5.1639.peg, 565640.5.1125_17.peg, WP_002379714.1, EFMG_RS13140, EFMG_RS15050, 565640.5.1382_19.peg, 565640.5.972_19.peg, EFMG_RS08080, WP_002381321.1, 565640.5.862_16.peg, WP_002386325.1, WP_025187403.1, WP_002357101.1, EFMG_RS06130, EFMG_RS06125, EFMG_RS11200, EFMG_RS06135, EFMG_RS15895, 565640.5.2235_11.peg, 565640.5.2401_20.peg